One subsystem of Gut microbiome atlas model msp_0722, a genome-scale metabolic model of Blautia obeum 2 (metagenomic species pangenome msp_0722): 5 reactions.
The model file names no subsystems; reactions are grouped by the subsystem or pathway that their identifiers have in BiGG, VMH, KEGG or MetaCyc, so a group may be only a fragment of its pathway.

reaction | equation | compartment | EC | gene rule | PMID
3'-Phospho-5'-adenylyl sulfate 3'(2')-phosphohydrolase | H2O + 3-phosphoadenylylsulfate => Phosphate + H+ + APS | cytosol | 3.1.3.7 | - | -
Sulfur:oxygen oxidoreductase | H2O + O2 + S => H+ + Sulfite | cytosol | 1.13.11.18 | - | -
Sulfite:oxygen oxidoreductase | H2O + O2 + Sulfite => H2O2 + Sulfate + H+ | cytosol | 1.8.3.1 | - | -
hydrogen-sulfide:NADP+ oxidoreductase | 3 NADPH + 4 H+ + Sulfite => 3 H2O + 3 NADP + H2S | cytosol | 1.8.1.2, 1.8.2.2 | - | -
thiosulfate:cyanide sulfurtranserase | Sulfite + Thiocyanate => HCN + H2S2O3 | cytosol | 2.8.1.1 | - | -

Subsystem: Sulfur metabolism